Organism: Saccharomyces cerevisiae
Category: Metabolite Pathway / Metabolic

Description
The biosynthesis of cardiolipin (CL) begins in the endoplasmic reticulum. Glycerone phosphate interacts with an NADPH resulting in the release of NADP and glycerol 3-phosphate. Glycerol 3-phosphate reacts with glycerol-3-phosphate O-acyltransferase resulting in the release of 1-acyl-sn-glycerol 3-phosphate (lysophosphatidic acid or LysoPA). The resulting compound reacts with an acyl-CoA via lysophosphatidate acyltransferase, resulting in the release of a phosphatidic acid (PA or 1,2-diacyl-sn-glycerol 3-phosphate). Phosphatidic acid is transported to the mitochondrial outer membrane. Once in, it gets transported into the mitochondrial inner membrane. The phosphatidic acid reacts with cytidine triphosphate through a phosphatidate cytidyltransferase resulting in the release of a CDP-diacylglycerol (CDP-DG). The resulting compound reacts with a glycerol 3-phosphate through a CDP-diacylglycerol-glycerol-3-phosphate 3-phosphatidyltransferase resulting in the release of cytidine monophosphate and phosphatidylglycerophosphate (PGP). PGP reacts with phosphatidylglycerophosphatase GEP4 resulting in the release of phosphatidylglycerol (PG). PG reacts with a CDP-DG through a cardiolipin synthase resulting in the release of CL and cytidine monophosphate. Cardiolipin remodelling begins with the removal of an acyl chain to form 1-monolysocardiolipin (1-MLCL) via the lipase Cld1p. This is followed by the enzyme Taz1p transferring an acyl chain from a phospholipid (e.g. phosphatidylcholine) to reform cardiolipin.

Proteins
Glycerol-3-phosphate O-acyltransferase 2 (GPT2, P36148); Glycerol-3-phosphate O-acyltransferase 1 (SCT1, P32784); acyl-CoA:lyso-phospholipid acyltransferase (ALE1, Q08548); Probable 1-acyl-sn-glycerol-3-phosphate acyltransferase (SLC1, P33333); Lipase 4 (TGL4, P36165); Lysophosphatidic acid:oleoyl-CoA acyltransferase 1 (LOA1, Q06508); Lipase 5 (TGL5, Q12043); CDP-diacylglycerol--glycerol-3-phosphate 3-phosphatidyltransferase (PGS1, P25578); Phosphatidate cytidylyltransferase, mitochondrial (TAM41, P53230); Phosphatidylglycerophosphatase GEP4, mitochondrial (GEP4, P38812); Protein UPS1, mitochondrial (UPS1, Q05776); Mitochondrial distribution and morphology protein 34 (MDM34, P53083); Phosphatidate cytidylyltransferase (CDS1, P38221); Mitochondrial distribution and morphology protein 35 (MDM35, O60200); Maintenance of mitochondrial morphology protein 1 (MMM1, P41800); Mitochondrial distribution and morphology protein 10 (MDM10, P18409); Mitochondrial distribution and morphology protein 12 (MDM12, Q92328); Cardiolipin synthase (CMP-forming) (CRD1, Q07560); lipase Cldp1 (CENPK1137D_3078, N1P9W4); transacylase Taz1p (CENPK1137D_1833, N1NWI7)

Metabolites
(2E)-Hexadecenoyl-CoA; 1-MLCL(0:0/12:0/20:0/24:0); 1-palmitoylglycerol 3-phosphate; 2-MLCL(12:0/20:0/24:0/0:0); CDP-DG(10:0/12:0); CDP-DG(20:0/24:0); CL(10:0/12:0/20:0/24:0); Coenzyme A; Cytidine monophosphate; Cytidine triphosphate; Glycerol 3-phosphate; Glycerone phosphate; Hydrogen Ion; NADP; NADPH; PA(10:0/12:0); PG(16:0/16:0); PGP(16:0/16:0); Palmityl-CoA; Phosphate; Pyrophosphate; Water

Steps
1. Hydrogen Ion + Glycerone phosphate + NADPH => NADP + Glycerol 3-phosphate
2. (2E)-Hexadecenoyl-CoA + Glycerol 3-phosphate => Coenzyme A + 1-palmitoylglycerol 3-phosphate; catalyst: Glycerol-3-phosphate O-acyltransferase (GPT2, SCT1)
3. Palmityl-CoA + 1-palmitoylglycerol 3-phosphate => Coenzyme A + PA(10:0/12:0); catalyst: oleoyl-CoA: lysophosphatidate acyltransferase (LOA1, ALE1, TGL4, SLC1, TGL5)
4. Transport: PA(10:0/12:0) [Endoplasmic Reticulum] => PA(10:0/12:0) [Mitochondrial Outer Membrane]; transporter: ERMES COMPLEX (MMM1, MDM12, MDM10, MDM34)
5. Transport: PA(10:0/12:0) [Mitochondrial Outer Membrane] => PA(10:0/12:0) [Inner Membrane]; transporter: Ups1/Mdm35p heterodimer (UPS1, MDM35)
6. PA(10:0/12:0) + Cytidine triphosphate + Hydrogen Ion => CDP-DG(10:0/12:0) + Pyrophosphate; catalyst: Phosphatidate cytidylyltransferase (CDS1, TAM41); EC 2.7.7.41
7. CDP-DG(10:0/12:0) + Glycerol 3-phosphate => Cytidine monophosphate + PGP(16:0/16:0) + Hydrogen Ion; catalyst: CDP-diacylglycerol--glycerol-3-phosphate 3-phosphatidyltransferase (PGS1); EC 2.7.8.5
8. Water + PGP(16:0/16:0) => PG(16:0/16:0) + Phosphate; catalyst: Phosphatidylglycerophosphatase GEP4, mitochondrial (GEP4); EC 3.1.3.27
9. PG(16:0/16:0) + CDP-DG(20:0/24:0) => Cytidine monophosphate + CL(10:0/12:0/20:0/24:0) + Hydrogen Ion; catalyst: Cardiolipin synthase (CMP-forming) (CRD1); EC 2.7.8.41
10. CL(10:0/12:0/20:0/24:0) => CL(10:0/12:0/20:0/24:0) (the change is not specified)
11. CL(10:0/12:0/20:0/24:0) => 1-MLCL(0:0/12:0/20:0/24:0); catalyst: lipase Cldp1 (CENPK1137D_3078)
12. 1-MLCL(0:0/12:0/20:0/24:0) => 2-MLCL(12:0/20:0/24:0/0:0)
13. 2-MLCL(12:0/20:0/24:0/0:0) => 2-MLCL(12:0/20:0/24:0/0:0) (the change is not specified)
14. 2-MLCL(12:0/20:0/24:0/0:0) => CL(10:0/12:0/20:0/24:0); catalyst: transacylase Taz1p (CENPK1137D_1833)

References
PMID 8196651, PMID 7961476, PMID 15210723, PMID 7476212, PMID 8789261, PMID 9169874, PMID 11544256, PMID 8196765, PMID 24374639, PMID 7608137, PMID 1332308, PMID 8972579, PMID 8203164

Pathway: Cardiolipin Biosynthesis CL(10:0/12:0/20:0/24:0) (SMP0003104, PW003902)